AGORA 1.03 Campylobacter jejuni jejuni 81-176: Pyruvate metabolism
Organism: Campylobacter jejuni jejuni 81-176
11 reactions and 9 genes.

1. Acetyl-CoA:carbon-dioxide ligase (ADP-forming)
   Acetyl-CoA + Carboxybiotin-carboxyl-carrier protein → Holocarboxylase (biotin covalent bound to Lys residue of apoC) + Malonyl-CoA  (cytosol)
   Genes: 6666666.58933.peg.183 and 6666666.58933.peg.485

2. acetate kinase, EC 2.7.2.1, 2.7.2.15
   acetate + ATP ⇌ Acetyl phosphate + ADP  (cytosol)
   Genes: 6666666.58933.peg.719

3. phosphotransacetylase, EC 2.3.1.8
   Acetyl-CoA + phosphate ⇌ Acetyl phosphate + CoA  (cytosol)
   Genes: 6666666.58933.peg.718

4. alcohol dehydrogenase (glycerol), EC 1.1.1.21, 1.1.1.72
   D-Glyceraldehyde + H+ + NADH ⇌ Glycerol + NAD+  (cytosol)
   Genes: 6666666.58933.peg.1523

5. Hydroxyacylglutathione Hydrolase, EC 3.1.2.6
   H2O + (R)-S-lactoylglutathionate(1-) → Reduced glutathione + H+ + (R)-lactate  (cytosol)
   Genes: 6666666.58933.peg.832

6. D-Lactate Dehydrogenase, EC 1.1.1.28
   (R)-lactate + NAD+ ⇌ H+ + NADH + pyruvate  (cytosol)

7. L-Lactate dehydrogenase, reversible
   2 Ferricytochrome c + (S)-lactate ⇌ 2 Ferrocytochrome C + 2 H+ + pyruvate  (cytosol)
   Genes: 6666666.58933.peg.1177

8. Pyruvate-flavodoxin oxidoreductase (EC 1.2.7.-)
   Acetyl-CoA + CO2 + Reduced ferredoxin ⇌ CoA + Oxidized ferredoxin + H+ + pyruvate  (cytosol)
   Genes: 6666666.58933.peg.1459

9. L-Lactate dehydrogenase (ubiquinone), EC 1.1.2.3
   (S)-lactate + Ubiquinone-8 → pyruvate + Ubiquinol-8  (cytosol)
   Genes: 6666666.58933.peg.1177

10. L-Lactate dehydrogenase (menaquinone), EC 1.1.2.3
   (S)-lactate + Menaquinone 8 → Menaquinol 8 + pyruvate  (cytosol)
   Genes: 6666666.58933.peg.1177

11. Malic Enzyme (NADP), EC 1.1.1.40
   (S)-malate(2-) + NADP+ → CO2 + NADPH + pyruvate  (cytosol)
   Genes: 6666666.58933.peg.1297